Pathway: Caprolactam degradation - Vibrio cholerae O1 MJ-1236
KEGG pathway vcj00930
Organism: Vibrio cholerae O1 MJ-1236 (Prokaryotes > Bacteria > other Gammaproteobacteria > Vibrio)
Genes are placed on KEGG's reference pathway by orthology. The organism may not use every step.
Class: Metabolism > Xenobiotics biodegradation and metabolism

[Reactions]
- 5-Carboxy-2-pentenoyl-CoA => (3S)-3-Hydroxyadipyl-CoA. 5-Carboxy-2-pentenoyl-CoA + H2O <=> (3S)-3-Hydroxyadipyl-CoA (R06942, EC 4.2.1.17). Catalysed by 3-hydroxyacyl-CoA dehydrogenase / enoyl-CoA hydratase / 3-hydroxybutyryl-CoA epimerase: VCD_003295; 3-hydroxyacyl-CoA dehydrogenase / enoyl-CoA hydratase / 3-hydroxybutyryl-CoA epimerase / enoyl-CoA isomerase: VCD_001454.
- (3S)-3-Hydroxyadipyl-CoA => 3-Oxoadipyl-CoA. (3S)-3-Hydroxyadipyl-CoA + NAD+ <=> 3-Oxoadipyl-CoA + NADH + H+ (R06941, EC 1.1.1.35). Catalysed by 3-hydroxyacyl-CoA dehydrogenase / enoyl-CoA hydratase / 3-hydroxybutyryl-CoA epimerase: VCD_003295; 3-hydroxyacyl-CoA dehydrogenase / enoyl-CoA hydratase / 3-hydroxybutyryl-CoA epimerase / enoyl-CoA isomerase: VCD_001454.
